AGORA2 Escherichia coli 96 0109: ROS detoxification
Organism: Escherichia coli 96 0109
3 reactions and 12 genes.

1. Superoxide Dismutase, EC 1.15.1.1
   2 H+ + 2 superoxide -> Hydrogen peroxide + O2  (cytosol)
   Genes: BE05_RS26260 or (WP_000007283.1 or BE05_RS13370) or (BE05_RS13320 or BE05_RS07070) or WP_001297064.1 or WP_001296937.1

2. hydrogen peroxide reductase (thioredoxin), EC 1.11.1.7
   Hydrogen peroxide + Reduced thioredoxin -> 2 H2O + Oxidized thioredoxin  (cytosol)
   Genes: BE05_RS25575

3. Hydrogen-Peroxide:Hydrogen-Peroxide Oxidoreductase Ec:1.11.1.6
   2 Hydrogen peroxide -> 2 H2O + O2  (cytosol)
   Genes: (WP_000488340.1 or BE05_RS00300 or BE05_RS26480 or BE05_RS13765) or (BE05_RS00300 or WP_000488340.1 or BE05_RS13765 or BE05_RS26480)

Genes: BE05_RS26260, WP_000007283.1, BE05_RS13370, BE05_RS13320, BE05_RS07070, WP_001297064.1, WP_001296937.1, BE05_RS25575, WP_000488340.1, BE05_RS00300, BE05_RS26480, BE05_RS13765